Gut microbiome atlas model msp_1084: Glycolysis / Gluconeogenesis
Organism: [Eubacterium] sp. ER2 (metagenomic species pangenome msp_1084)
18 reactions.
The model file names no subsystems; reactions are grouped by the subsystem or pathway that their identifiers have in BiGG, VMH, KEGG or MetaCyc, so a group may be only a fragment of its pathway.

- ATP + Oxaloacetate + H+ -> ADP + CO2 + Phosphoenolpyruvate in the cytosol. ATP:oxaloacetate carboxy-lyase (transphosphorylating) (EC 4.1.1.49), no gene assigned.
- ADP + Phosphoenolpyruvate -> ATP + Pyruvate in the cytosol. ATP:pyruvate O2-phosphotransferase (EC 2.7.1.40), no gene assigned.
- Pyruvate + TPP + H+ -> CO2 + 2-Hydroxyethyl-ThPP in the cytosol. pyruvate:thiamin diphosphate acetaldehydetransferase (EC 1.2.4.1, 2.2.1.6, 4.1.1.1), no gene assigned.
- NADH + Pyruvate + H+ -> NAD + L-Lactate in the cytosol. (S)-Lactate:NAD+ oxidoreductase (EC 1.1.1.27), no gene assigned.
- CoA + Pyruvate + 2 Oxidizedferredoxin -> CO2 + Acetyl-CoA + 2 H+ + 2 Reducedferredoxin in the cytosol. pyruvate:ferredoxin 2-oxidoreductase (CoA-acetylating) (EC 1.2.7.1), no gene assigned.
- 2-Phospho-D-glycerate <-> H2O + Phosphoenolpyruvate in the cytosol. 2-Phospho-D-glycerate hydro-lyase (EC 4.2.1.11), no gene assigned.
- NAD + Ethanol <-> NADH + H+ + Acetaldehyde in the cytosol. Ethanol:NAD+ oxidoreductase (EC 1.1.1.1, 1.1.1.71), no gene assigned.
- Glucose-1-phosphate <-> D-glucose-6-phosphate in the cytosol. alpha-D-Glucose 1-phosphate 1,6-phosphomutase (EC 5.4.2.2, 5.4.2.5), no gene assigned.
- D-glucose-6-phosphate <-> beta-D-Glucose 6-phosphate in the cytosol. alpha-D-Glucose 6-phosphate ketol-isomerase (EC 5.1.3.15, 5.3.1.9), no gene assigned.
- beta-D-Glucose 6-phosphate <-> D-fructose-6-phosphate in the cytosol. beta-D-Glucose 6-phosphate ketol-isomerase (EC 5.3.1.9), no gene assigned.
- Glyceraldehyde3-phosphate <-> Glycerone-phosphate in the cytosol. D-Glyceraldehyde-3-phosphate ketol-isomerase (EC 5.3.1.1), no gene assigned.
- NAD + Phosphate + Glyceraldehyde3-phosphate <-> NADH + 1,3-Bisphospho-D-glycerate in the cytosol. D-Glyceraldehyde-3-phosphate:NAD+ oxidoreductase(phosphorylating) (EC 1.2.1.12, 1.2.1.13, 1.2.1.59), no gene assigned.
- 2-Phospho-D-glycerate <-> 3-Phosphoglycerate in the cytosol. 2-Phospho-D-glycerate 2,3-phosphomutase (EC 5.4.2.1, 5.4.2.4), no gene assigned.
- D-Glucose <-> beta-D-Glucose in the cytosol. alpha-D-Glucose 1-epimerase (EC 5.1.3.3), no gene assigned.
- ATP + beta-D-Glucose -> ADP + beta-D-Glucose 6-phosphate in the cytosol. ATP:D-glucose 6-phosphotransferase (EC 2.7.1.1, 2.7.1.2), no gene assigned.
- H2O + Arbutin-6P -> Quinol + beta-D-Glucose 6-phosphate in the cytosol. Arbutin 6-phosphate glucohydrolase (EC 3.2.1.86), no gene assigned.
- H2O + Salicin-6P -> beta-D-Glucose 6-phosphate + Saligenin in the cytosol. Salicin 6-phosphate glucohydrolase (EC 3.2.1.86), no gene assigned.
- D-Glucose + H+ + Protein N-pros-phosphohistidine -> D-glucose-6-phosphate + Protein histidine in the cytosol. Protein-N(pai)-phosphohistidine:sugar N(pai)-phosphotransferase (EC 2.7.1.69), no gene assigned.